Nitrogen cycle - Staphylococcus pasteuri
KEGG pathway spas01310
Organism: Staphylococcus pasteuri (Prokaryotes > Bacteria > Bacilli > Staphylococcus)
Genes are placed on KEGG's reference pathway by orthology. The organism may not use every step.
Class: Pathway map

## Dissimilatory nitrate reduction, nitrate => ammonia (module M00530, partly present)
1. Nitrate => Nitrite. Nitrite + Acceptor + H2O <=> Nitrate + Reduced acceptor (R00798, EC 1.7.99.-). Catalysed by nitrate reductase / nitrite oxidoreductase, alpha subunit: STP1_0901; nitrate reductase / nitrite oxidoreductase, beta subunit: STP1_0900; nitrate reductase gamma subunit: STP1_0898. Alternatively: Nitrate + Hydroquinone <=> Nitrite + Quinone + H2O (R09497, EC 1.7.5.1). Catalysed by nitrate reductase / nitrite oxidoreductase, alpha subunit: STP1_0901; nitrate reductase / nitrite oxidoreductase, beta subunit: STP1_0900; nitrate reductase gamma subunit: STP1_0898.
2. Nitrite => Ammonia. Ammonia + 3 NAD+ + 2 H2O <=> Nitrite + 3 NADH + 3 H+ (R00787, EC 1.7.1.4). Catalysed by nitrite reductase [NAD(P)H] small subunit: STP1_0903; nitrite reductase [NAD(P)H] large subunit: STP1_0904.
